Cardiolipin Biosynthesis CL(15:0/18:0/22:0/i-22:0) (SMP0221827)

Organism: Homo sapiens
Category: Metabolite Pathway / Metabolic

Summary
Cardiolipin (CL) is an important component of the inner mitochondrial membrane where it constitutes about 20% of the total lipid composition. It is essential for the optimal function of numerous enzymes that are involved in mitochondrial energy metabolism (Wikipedia). Cardiolipin biosynthesis occurs mainly in the mitochondria, but there also exists an alternative synthesis route for CDP-diacylglycerol that takes place in the endoplasmic reticulum. This second route may supplement this pathway. All membrane-localized enzymes are coloured dark green in the image. First, dihydroxyacetone phosphate (or glycerone phosphate) from glycolysis is used by the cytosolic enzyme glycerol-3-phosphate dehydrogenase [NAD(+)] to synthesize sn-glycerol 3-phosphate. Second, the mitochondrial outer membrane enzyme glycerol-3-phosphate acyltransferase esterifies an acyl-group to the sn-1 position of sn-glycerol 3-phosphate to form 1-acyl-sn-glycerol 3-phosphate (lysophosphatidic acid or LPA). Third, the enzyme 1-acyl-sn-glycerol-3-phosphate acyltransferase converts LPA into phosphatidic acid (PA or 1,2-diacyl-sn-glycerol 3-phosphate) by esterifying an acyl-group to the sn-2 position of the glycerol backbone. PA is then transferred to the inner mitochondrial membrane to continue cardiolipin synthesis. Fourth, magnesium-dependent phosphatidate cytidylyltransferase catalyzes the conversion of PA into CDP-diacylglycerol. Fifth, CDP-diacylglycerol--glycerol-3-phosphate 3-phosphatidyltransferase synthesizes phosphatidylglycerophosphate (PGP). Sixth, phosphatidylglycerophosphatase and protein-tyrosine phosphatase dephosphorylates PGP to form phosphatidylglycerol (PG). Last, cardiolipin synthase catalyzes the synthesis of cardiolipin by transferring a phosphatidyl group from a second CDP-diacylglycerol to PG. It requires a divalent metal cation cofactor.

Proteins
Glycerol-3-phosphate dehydrogenase [NAD(+)], cytoplasmic (GPD1, P21695); 1-Acyl-sn-glycerol-3-phosphate acyltransferase epsilon (AGPAT5, Q9NUQ2); Phosphatidate cytidylyltransferase 2 (CDS2, O95674); CDP-diacylglycerol--glycerol-3-phosphate 3-phosphatidyltransferase, mitochondrial (PGS1, Q32NB8); Phosphatidylglycerophosphatase and protein-tyrosine phosphatase 1 (PTPMT1, Q8WUK0); Cardiolipin synthase (CRLS1, Q9UJA2); Glycerol-3-phosphate acyltransferase

Genes in the diagram
GPAM

Metabolites
CDP-DG(15:0/15:0); Coenzyme A; Cytidine monophosphate; Cytidine triphosphate; Dihydroxyacetone phosphate; Glycerol 3-phosphate; Hydrogen Ion; LysoPA(15:0/0:0); NAD; NADH; Oleoyl-CoA; PA(15:0/15:0); PG(16:0/16:0); PGP(15:0/15:0); Phosphate; Pyrophosphate; Tetradecanoyl-CoA ; Water

Reactions among these elements
1. Dihydroxyacetone phosphate + NADH => Glycerol 3-phosphate + NAD; catalysed by Glycerol-3-phosphate dehydrogenase [NAD(+)], cytoplasmic (GPD1)
2. CDP-DG(15:0/15:0) + Glycerol 3-phosphate => PGP(15:0/15:0) + Cytidine monophosphate; catalysed by CDP-diacylglycerol--glycerol-3-phosphate 3-phosphatidyltransferase, mitochondrial

References
PMID 16678169, PMID 21173190, PMID 22409430, PMID 16460752, PMID 24549054, PMID 7772607, PMID 14702039, PMID 17974005